terpenoid backbone biosynthesis in an organism or community that the file does not name
Subsystem of Model Exported from COBRA Toolbox (emilpaulitz/PCM), a genome-scale metabolic model of an organism or community that the file does not name. It holds 42 reactions and 17 genes.

1. (2E,6E)-farnesol:NAD+ 1-oxidoreductase (R10412)
   (2E,6E)-Farnesol + NAD+ → NADH + H+, proton + 2-trans,6-trans-Farnesal  (chloroplast)
   Note: Evidence and GPR from Uniprot or BRENDA

2. 1-deoxy-D-xylulose-5-phosphate_isomeroreductase (reversible) (DXPRI_h_REV), EC 1.1.1.267
   NADPH + H+, proton + 1-Deoxy-D-xylulose_5-phosphate → NADP+ + 2-C-Methyl-D-erythritol_4-phosphate  (chloroplast)
   Genes: ATKyr_1_5G61420

3. 1-deoxy-D-xylulose-5-phosphate_isomeroreductase (DXPRI_h), EC 1.1.1.267
   NADP+ + 2-C-Methyl-D-erythritol_4-phosphate → NADPH + H+, proton + 1-Deoxy-D-xylulose_5-phosphate  (chloroplast)
   Genes: ATKyr_1_5G61420

4. 1-deoxy-D-xylulose-5-phosphate_synthase (DXS_h_EXP_1), EC 2.2.1.7
   Pyruvate + H+, proton + Glyceraldehyde 3-phosphate → 1-Deoxy-D-xylulose_5-phosphate + CO2, carbon dioxide  (chloroplast)
   Genes: ATKyr_1_3G30770

5. 1-deoxy-D-xylulose-5-phosphate_synthase (DXS_h_EXP_2), EC 2.2.1.7
   Pyruvate + H+, proton + Glyceraldehyde 3-phosphate → 1-Deoxy-D-xylulose_5-phosphate + CO2, carbon dioxide  (chloroplast)
   Genes: ATKyr_1_4G22950

6. (E)-4-hydroxy-3-methylbut-2-enyl-diphosphate synthase (HMEPS_h), EC 1.17.7.1
   H+, proton + 2 Reduced ferredoxin + 2-C-Methyl-D-erythritol 2 4-cyclodiphosphate → H2O, water + 2 Oxidized ferredoxin + [PR0101] 1-Hydroxy-2-methyl-2-butenyl_4-diphosphate  (chloroplast)

7. acetyl-CoA:acetoacetyl-CoA C-acetyltransferase (thioester-hydrolysing, carboxymethyl-forming) (R01978)
   H2O, water + [FA0705] CoA 2:0 [Acetyl coenzyme A] + Acetoacetyl-CoA → (S)-3-Hydroxy-3-methylglutaryl-CoA + CoA  (chloroplast)
   Note: Evidence and GPR from Uniprot or BRENDA

8. isopentenyl-diphosphate:ferredoxin oxidoreductase (R05884), EC 1.17.7.4
   2 H+, proton + 2 Reduced ferredoxin + [PR0101] 1-Hydroxy-2-methyl-2-butenyl_4-diphosphate → H2O, water + [PR0101] Isopentenyl_diphosphate + 2 Oxidized ferredoxin  (chloroplast)
   Genes: ATKyr_1_4G41710

9. dimethylallyltranstransferase_d0 (DMAT_h), EC 2.5.1.1
   [PR0101] Isopentenyl_diphosphate + Dimethylallyl_diphosphate → Diphosphate, Pyrophosphate + Geranyl_diphosphate  (chloroplast)

10. geranylgeranyl_pyrophosphate_synthetase_d0 (reversible) (GPPS_h_REV_EXP_1), EC 2.5.1.29
   Diphosphate, Pyrophosphate + Geranylgeranyl_diphosphate → [PR0101] Isopentenyl_diphosphate + [PR010301] trans_trans-Farnesyl_diphosphate  (chloroplast)
   Genes: ATKyr_1_3G23630

11. (2E,6E)-farnesyl diphosphate synthase (FPPS_h_EXP_1), EC 2.5.1.10
   [PR0101] Isopentenyl_diphosphate + Geranyl_diphosphate → Diphosphate, Pyrophosphate + [PR010301] trans_trans-Farnesyl_diphosphate  (chloroplast)
   Genes: ATKyr_1_3G23630

12. geranylgeranyl_pyrophosphate_synthetase_d0 (reversible) (GPPS_h_REV_EXP_2), EC 2.5.1.29
   Diphosphate, Pyrophosphate + Geranylgeranyl_diphosphate → [PR0101] Isopentenyl_diphosphate + [PR010301] trans_trans-Farnesyl_diphosphate  (chloroplast)
   Genes: ATKyr_1_3G23660

13. (2E,6E)-farnesyl diphosphate synthase (FPPS_h_EXP_2), EC 2.5.1.10
   [PR0101] Isopentenyl_diphosphate + Geranyl_diphosphate → Diphosphate, Pyrophosphate + [PR010301] trans_trans-Farnesyl_diphosphate  (chloroplast)
   Genes: ATKyr_1_3G23660

14. geranylgeranyl_pyrophosphate_synthetase_d0 (reversible) (GPPS_h_REV_EXP_3), EC 2.5.1.29
   Diphosphate, Pyrophosphate + Geranylgeranyl_diphosphate → [PR0101] Isopentenyl_diphosphate + [PR010301] trans_trans-Farnesyl_diphosphate  (chloroplast)
   Genes: ATKyr_1_3G23680

15. (2E,6E)-farnesyl diphosphate synthase (FPPS_h_EXP_3), EC 2.5.1.10
   [PR0101] Isopentenyl_diphosphate + Geranyl_diphosphate → Diphosphate, Pyrophosphate + [PR010301] trans_trans-Farnesyl_diphosphate  (chloroplast)
   Genes: ATKyr_1_3G23680

16. geranylgeranyl_pyrophosphate_synthetase_d0 (reversible) (GPPS_h_REV_EXP_4), EC 2.5.1.29
   Diphosphate, Pyrophosphate + Geranylgeranyl_diphosphate → [PR0101] Isopentenyl_diphosphate + [PR010301] trans_trans-Farnesyl_diphosphate  (chloroplast)
   Genes: ATKyr_1_3G38420

17. (2E,6E)-farnesyl diphosphate synthase (FPPS_h_EXP_4), EC 2.5.1.10
   [PR0101] Isopentenyl_diphosphate + Geranyl_diphosphate → Diphosphate, Pyrophosphate + [PR010301] trans_trans-Farnesyl_diphosphate  (chloroplast)
   Genes: ATKyr_1_3G38420

18. geranylgeranyl_pyrophosphate_synthetase_d0 (reversible) (GPPS_h_REV_EXP_5), EC 2.5.1.29
   Diphosphate, Pyrophosphate + Geranylgeranyl_diphosphate → [PR0101] Isopentenyl_diphosphate + [PR010301] trans_trans-Farnesyl_diphosphate  (chloroplast)
   Genes: ATKyr_1_3G39060

19. (2E,6E)-farnesyl diphosphate synthase (FPPS_h_EXP_5), EC 2.5.1.10
   [PR0101] Isopentenyl_diphosphate + Geranyl_diphosphate → Diphosphate, Pyrophosphate + [PR010301] trans_trans-Farnesyl_diphosphate  (chloroplast)
   Genes: ATKyr_1_3G39060

20. geranylgeranyl_pyrophosphate_synthetase_d0 (reversible) (GPPS_h_REV_EXP_6), EC 2.5.1.29
   Diphosphate, Pyrophosphate + Geranylgeranyl_diphosphate → [PR0101] Isopentenyl_diphosphate + [PR010301] trans_trans-Farnesyl_diphosphate  (chloroplast)
   Genes: ATKyr_1_4G44070

21. (2E,6E)-farnesyl diphosphate synthase (FPPS_h_EXP_6), EC 2.5.1.10
   [PR0101] Isopentenyl_diphosphate + Geranyl_diphosphate → Diphosphate, Pyrophosphate + [PR010301] trans_trans-Farnesyl_diphosphate  (chloroplast)
   Genes: ATKyr_1_4G45730

22. geranylgeranyl_pyrophosphate_synthetase_d0 (reversible) (GPPS_h_REV_EXP_7), EC 2.5.1.29
   Diphosphate, Pyrophosphate + Geranylgeranyl_diphosphate → [PR0101] Isopentenyl_diphosphate + [PR010301] trans_trans-Farnesyl_diphosphate  (chloroplast)
   Genes: ATKyr_1_4G45730

23. geranylgeranyl pyrophosphate synthetase d0 (GPPS_h_EXP_1), EC 2.5.1.29
   [PR0101] Isopentenyl_diphosphate + [PR010301] trans_trans-Farnesyl_diphosphate → Diphosphate, Pyrophosphate + Geranylgeranyl_diphosphate  (chloroplast)
   Genes: ATKyr_1_3G23630

24. 2-C-methyl-D-erythritol_4-phosphate_cytidylyltransferase (reversible) (MEPCT_h_REV), EC 2.7.7.60
   Diphosphate, Pyrophosphate + 4-Cytidine_5-diphospho-2-C-methyl-D-erythritol → H+, proton + 2-C-Methyl-D-erythritol_4-phosphate + Cytidine triphosphate  (chloroplast)
   Genes: ATKyr_1_2G12700

25. 2-C-methyl-D-erythritol 4-phosphate cytidylyltransferase (MEPCT_h), EC 2.7.7.60
   H+, proton + 2-C-Methyl-D-erythritol_4-phosphate + Cytidine triphosphate → Diphosphate, Pyrophosphate + 4-Cytidine_5-diphospho-2-C-methyl-D-erythritol  (chloroplast)
   Genes: ATKyr_1_2G12700

26. CDP-ME_kinase (CDPMEK_h), EC 2.7.1.148
   Adenosine 5-triphosphate + 4-Cytidine_5-diphospho-2-C-methyl-D-erythritol → Adenosine 5-diphosphate + H+, proton + 2-Phospho-4-cytidine_5-diphospho-2-C-methyl-D-erythritol  (chloroplast)
   Genes: ATKyr_1_2G27640

27. geranylgeranyl reductase (R02063), EC 1.3.1.83
   3 NADPH + 3 H+, proton + Geranylgeranyl_diphosphate → 3 NADP+ + [PR010401] Phytyl_diphosphate  (chloroplast)
   Genes: ATKyr_1_1G66830

28. dimethylallyl diphosphate:ferredoxin oxidoreductase (R08210), EC 1.17.7.4
   2 H+, proton + 2 Reduced ferredoxin + [PR0101] 1-Hydroxy-2-methyl-2-butenyl_4-diphosphate → H2O, water + 2 Oxidized ferredoxin + Dimethylallyl_diphosphate  (chloroplast)
   Genes: ATKyr_1_4G41710

29. isopentenyl-diphosphate Delta3-Delta2-isomerase (reversible) (R01123_REV_EXP_1), EC 5.3.3.2
   Dimethylallyl_diphosphate → [PR0101] Isopentenyl_diphosphate  (chloroplast)
   Genes: ATKyr_1_3G11860

30. geranylgeranyl pyrophosphate synthetase d0 (GPPS_h_EXP_2), EC 2.5.1.29
   [PR0101] Isopentenyl_diphosphate + [PR010301] trans_trans-Farnesyl_diphosphate → Diphosphate, Pyrophosphate + Geranylgeranyl_diphosphate  (chloroplast)
   Genes: ATKyr_1_3G23660

31. geranylgeranyl-diphosphate:isopentenyl-diphosphate transferase (adding 2 isopentenyl units) (R09246)
   3 H+, proton + 2 [PR0101] Isopentenyl_diphosphate + Geranylgeranyl_diphosphate → 2 Diphosphate, Pyrophosphate + all-trans-Hexaprenyl diphosphate  (chloroplast)
   Note: Evidence and GPR from Uniprot or BRENDA

32. geranylgeranyl pyrophosphate synthetase d0 (GPPS_h_EXP_3), EC 2.5.1.29
   [PR0101] Isopentenyl_diphosphate + [PR010301] trans_trans-Farnesyl_diphosphate → Diphosphate, Pyrophosphate + Geranylgeranyl_diphosphate  (chloroplast)
   Genes: ATKyr_1_3G23680

33. geranylgeranyl pyrophosphate synthetase d0 (GPPS_h_EXP_4), EC 2.5.1.29
   [PR0101] Isopentenyl_diphosphate + [PR010301] trans_trans-Farnesyl_diphosphate → Diphosphate, Pyrophosphate + Geranylgeranyl_diphosphate  (chloroplast)
   Genes: ATKyr_1_3G38420

34. geranylgeranyl pyrophosphate synthetase d0 (GPPS_h_EXP_5), EC 2.5.1.29
   [PR0101] Isopentenyl_diphosphate + [PR010301] trans_trans-Farnesyl_diphosphate → Diphosphate, Pyrophosphate + Geranylgeranyl_diphosphate  (chloroplast)
   Genes: ATKyr_1_3G39060

35. geranylgeranyl pyrophosphate synthetase d0 (GPPS_h_EXP_6), EC 2.5.1.29
   [PR0101] Isopentenyl_diphosphate + [PR010301] trans_trans-Farnesyl_diphosphate → Diphosphate, Pyrophosphate + Geranylgeranyl_diphosphate  (chloroplast)
   Genes: ATKyr_1_4G44070

36. geranylgeranyl pyrophosphate synthetase d0 (GPPS_h_EXP_7), EC 2.5.1.29
   [PR0101] Isopentenyl_diphosphate + [PR010301] trans_trans-Farnesyl_diphosphate → Diphosphate, Pyrophosphate + Geranylgeranyl_diphosphate  (chloroplast)
   Genes: ATKyr_1_4G45730

37. isopentenyl-diphosphate Delta3-Delta2-isomerase (R01123_EXP_1), EC 5.3.3.2
   [PR0101] Isopentenyl_diphosphate → Dimethylallyl_diphosphate  (chloroplast)
   Genes: ATKyr_1_3G11860

38. isopentenyl-diphosphate Delta3-Delta2-isomerase (reversible) (R01123_REV_EXP_2), EC 5.3.3.2
   Dimethylallyl_diphosphate → [PR0101] Isopentenyl_diphosphate  (chloroplast)
   Genes: ATKyr_1_5G24120

39. isopentenyl-diphosphate Delta3-Delta2-isomerase (R01123_EXP_2), EC 5.3.3.2
   [PR0101] Isopentenyl_diphosphate → Dimethylallyl_diphosphate  (chloroplast)
   Genes: ATKyr_1_5G24120

40. dimethylallyl-diphosphate diphosphate-lyase (isoprene-forming) (R08199)
   Dimethylallyl_diphosphate → Diphosphate, Pyrophosphate + Isoprene  (chloroplast)
   Note: Evidence and GPR from Uniprot or BRENDA

41. (2E,6E)-farnesyl-diphosphate:isopentenyl-diphosphate farnesyltranstransferase (adding 5 isopentenyl units) (R09248)
   3 H+, proton + 5 [PR0101] Isopentenyl_diphosphate + [PR010301] trans_trans-Farnesyl_diphosphate → 5 Diphosphate, Pyrophosphate + all-trans-Octaprenyl diphosphate  (chloroplast)
   Note: Evidence and GPR from Uniprot or BRENDA

42. 2-Phospho-4-(cytidine 5'-diphospho)-2-C-methyl-D-erythritol CMP-lyase (cyclizing) (R05637), EC 4.6.1.12
   2-Phospho-4-cytidine_5-diphospho-2-C-methyl-D-erythritol → 2-C-Methyl-D-erythritol 2 4-cyclodiphosphate + Cytidine 5-monophosphate  (chloroplast)
   Genes: ATKyr_1_1G56910